Reactions with no subsystem in Lactobacillus acetotolerans (part 1 of 2)
Subsystem of Lactobacillus acetotolerans strain UBA4926 (Tjmoutinho/Lactobacillus), a genome-scale metabolic model of Lactobacillus acetotolerans. It holds 251 reactions and 168 genes.

reaction | equation | compartment | EC | gene rule | PMID
isohexadecanoyl-lipoteichoic acid synthesis (n=24), linked, unsubstituted | 24 CDPglycerol + Diglucosyl-1,2 diisohexadecanoylglycerol <-> 24 CMP + 24 H+ + Isohexadecanoyllipoteichoic acid (n=24), linked, unsubstituted | cytosol | 2.7.8.12 | 1600_._14_._peg_._706 | -
isohexadecanoyl-lipoteichoic acid synthesis (n=24), unlinked, D-alanine substituted | 24 ATP + 24 D-Alanine + Isohexadecanoyllipoteichoic acid (n=24), linked, unsubstituted -> 24 PPi + 24 AMP + 48 H+ + Isohexadecanoyllipoteichoic acid (n=24), linked, D-alanine substituted | cytosol | - | 1600_._14_._peg_._1419 | -
isohexadecanoyl-lipoteichoic acid synthesis (n=24), linked, glucose substituted | 24 UDP-glucose + Isohexadecanoyllipoteichoic acid (n=24), linked, unsubstituted <-> 24 UDP + Isohexadecanoyllipoteichoic acid (n=24), linked, glucose substituted | cytosol | 2.4.1.52 | 1600_._14_._peg_._269 | -
[Acyl-carrier-protein] acetyltransferase | CoA + Myristoyl-ACP <-> Myristoyl-CoA + ACP | cytosol | - | 1600_._14_._peg_._579 | -
stearyl-ACP:[acyl-carrier-protein] transferase | CoA + H+ + Octodecanoyl-ACP <-> strcoa + ACP | cytosol | 2.3.1.3 | 1600_._14_._peg_._579 | -
13-methyl-tetra-decanoyl-ACP:[acyl-carrier-protein] transferase | CoA + 2 H+ + 13-methyl-tetra-decanoyl-ACP <-> fa3coa + ACP | cytosol | 2.3.1.0 | 1600_._14_._peg_._579 | -
2-methylbutanoyl-CoA:[acyl-carrier-protein] transferase | 2-Methylbutyryl-CoA + ACP <-> CoA + H+ + 2-methylbutyryl-ACP | cytosol | 2.3.1.0 | 1600_._14_._peg_._579 | -
4-methyl-3-oxo-hexanoyl-ACP:malonyl-[acyl-carrier-protein] C-acyltransferase (decarboxylating) | Malonyl-acyl-carrierprotein- + 2-methylbutyryl-ACP -> CO2 + ACP + 4-methyl-3-oxo-hexanoyl-ACP | cytosol | 2.3.1.0 | 1600_._14_._peg_._577 and 1600_._14_._peg_._581 | -
2-methylpropionyl-CoA:[acyl-carrier-protein] transferase | Isobutyryl-CoA + ACP <-> CoA + H+ + isobutyryl-ACP | cytosol | 2.3.1.0 | 1600_._14_._peg_._579 | -
2-methylpropionyl-ACP:malonyl-[acyl-carrier-protein] C-acyltransferase (decarboxylating) | Malonyl-acyl-carrierprotein- + isobutyryl-ACP -> CO2 + ACP + 4-methyl-3-oxo-pentanoyl-ACP | cytosol | 2.3.1.0 | 1600_._14_._peg_._577 and 1600_._14_._peg_._581 | -
14-methyl-hexa-decanoyl-ACP:[acyl-carrier-protein] transferase | CoA + 2 H+ + 14-methyl-hexa-decanoyl-ACP <-> fa12coa + ACP | cytosol | 2.3.1.0 | 1600_._14_._peg_._579 | -
anteisoheptadecanoyl-glycerol-3-phosphate O-acyltransferase | Glycerol-3-phosphate + fa12coa -> CoA + 1-anteisoheptadecanoyl-sn-glycerol 3-phosphate | cytosol | 2.3.1.15 | - | -
anteisoheptadecanoyl-1-acylglycerol-3-phosphate O-acyltransferase | fa12coa + 1-anteisoheptadecanoyl-sn-glycerol 3-phosphate -> CoA + H+ + 1,2-dianteisoheptadecanoyl-sn-glycerol 3-phosphate | cytosol | 2.3.1.51 | - | -
anteisoheptadecanoyl-phosphatidate cytidylyltransferase | CTP + 1,2-dianteisoheptadecanoyl-sn-glycerol 3-phosphate <-> PPi + H+ + CDP-1,2-dianteisoheptadecanoylglycerol | cytosol | 2.7.7.41 | 1600_._14_._peg_._845 | -
anteisoheptadecanoyl-CDPdiacylglycerol:sn-glycerol-3-phosphate 3-phosphatidyltransferase | Glycerol-3-phosphate + CDP-1,2-dianteisoheptadecanoylglycerol <-> CMP + Dianteisoheptadecanoylphosphatidylglycerophosphate | cytosol | 2.7.8.5 | 1600_._14_._peg_._926 | -
anteisoheptadecanoyl-Phosphatidylglycerophosphate phosphohydrolase | H2O + Dianteisoheptadecanoylphosphatidylglycerophosphate -> Phosphate + H+ + Dianteisoheptadecanoylphosphatidylglycerol | cytosol | 3.1.3.27 | - | -
anteisoheptadecanoyl-cardiolipin synthase | 2 Dianteisoheptadecanoylphosphatidylglycerol -> Glycerol + Anteisoheptadecanoylcardiolipin (B. subtilis) | cytosol | - | - | -
Glycerophosphodiester phosphodiesterase (Glycerophosphoglycerol) | H2O + Glycerophosphoglycerol <-> H+ + Glycerol-3-phosphate + Glycerol | cytosol | 3.1.4.46 | 1600_._14_._peg_._467 | -
isopentadecanoyl-CDPdiacylglycerol:sn-glycerol-3-phosphate 3-phosphatidyltransferase | Glycerol-3-phosphate + CDP-1,2-diisopentadecanoylglycerol <-> CMP + Diisopentadecanoylphosphatidylglycerophosphate | cytosol | 2.7.8.5 | 1600_._14_._peg_._926 | -
anteisopentadecanoyl-CDPdiacylglycerol:sn-glycerol-3-phosphate 3-phosphatidyltransferase | Glycerol-3-phosphate + CDP-1,2-dianteisopentadecanoylglycerol <-> CMP + Dianteisopentadecanoylphosphatidylglycerophosphate | cytosol | 2.7.8.5 | 1600_._14_._peg_._926 | -
Phosphatidylglycerol synthase (n-C16:0) | Glycerol-3-phosphate + CDP-1,2-dihexadecanoylglycerol <-> CMP + Phosphatidylglycerophosphate dihexadecanoyl | cytosol | 2.7.8.5 | 1600_._14_._peg_._926 | -
Phosphatidylglycerol synthase (n-C18:1) | Glycerol-3-phosphate + CDP-1,2-dioctadec-11-enoylglycerol <-> CMP + Phosphatidylglycerophosphate dioctadec-11-enoyl | cytosol | 2.7.8.5 | 1600_._14_._peg_._926 | -
isohexadecanoyl-CDPdiacylglycerol:sn-glycerol-3-phosphate 3-phosphatidyltransferase | Glycerol-3-phosphate + CDP-1,2-diisohexadecanoylglycerol <-> CMP + Diisohexadecanoylphosphatidylglycerophosphate | cytosol | 2.7.8.5 | 1600_._14_._peg_._926 | -
Phosphatidylglycerol synthase (n-C18:0) | Glycerol-3-phosphate + CDP-1,2-dioctadecanoylglycerol <-> CMP + Phosphatidylglycerophosphate dioctadecanoyl | cytosol | 2.7.8.5 | 1600_._14_._peg_._926 | -
Phosphatidylglycerol synthase (n-C14:1) | Glycerol-3-phosphate + CDP-1,2-ditetradec-7-enoylglycerol <-> CMP + Phosphatidylglycerophosphate ditetradec-7-enoyl | cytosol | 2.7.8.5 | 1600_._14_._peg_._926 | -
Phosphatidylglycerol synthase (n-C14:0) | Glycerol-3-phosphate + CDP-1,2-ditetradecanoylglycerol <-> CMP + Phosphatidylglycerophosphate ditetradecanoyl | cytosol | 2.7.8.5 | 1600_._14_._peg_._926 | -
isoheptadecanoyl-CDPdiacylglycerol:sn-glycerol-3-phosphate 3-phosphatidyltransferase | Glycerol-3-phosphate + CDP-1,2-diisoheptadecanoylglycerol <-> CMP + Diisoheptadecanoylphosphatidylglycerophosphate | cytosol | 2.7.8.5 | 1600_._14_._peg_._926 | -
isoheptadecanoyl-Phosphatidylglycerophosphate phosphohydrolase | H2O + Diisoheptadecanoylphosphatidylglycerophosphate -> Phosphate + H+ + Diisoheptadecanoylphosphatidylglycerol | cytosol | 3.1.3.27 | - | -
isoheptadecanoyl-cardiolipin synthase | 2 Diisoheptadecanoylphosphatidylglycerol -> Glycerol + Isoheptadecanoylcardiolipin (B. subtilis) | cytosol | - | - | -
GramPositiveBiomass auto biomass | 41.2914 ATP + 0.00793966 NAD + 0.00793966 NADP + 0.00793966 CoA + 0.00793966 FAD + 0.00793966 Pyridoxal phosphate + 0.00793966 S-Adenosyl-L-methionine + 0.261005 L-Glutamate + 0.00793966 Heme + 0.00793966 Mn2+ + 0.409331 Glycine + 0.00793966 Zn2+ + 0.267561 L-Alanine + 0.0424026 GTP + 0.323695 L-Lysine + 0.148326 L-Aspartate + 0.00793966 GSH + 0.00793966 Sulfate + 0.193398 L-Arginine + 0.0261242 CTP + 0.261005 L-Glutamine + 0.216753 L-Serine + 0.00793966 TPP + 0.00793966 Cu2+ + 0.113498 L-Methionine + 0.0282247 UTP + 0.00793966 Ca2+ + 0.0544956 L-Tryptophan + 0.176189 L-Phenylalanine + 41.257 H+ + 0.11104 L-Tyrosine + 0.056954 L-Cysteine + 0.00793966 Tetrahydrofolate + 0.00793966 Cl- + 0.34746 L-Leucine + 0.017578 dATP + 0.00793966 Putrescine + 0.0819482 L-Histidine + 0.161028 L-Proline + 0.148326 L-Asparagine + 0.00793966 Co2+ + 0.307716 L-Valine + 0.186842 L-Threonine + 0.00793966 Calomide + 0.00793966 10-Formyltetrahydrofolate + 0.00793966 K+ + 0.00793966 Riboflavin + 0.00929967 dGTP + 0.00793966 Mg + 0.00793966 Spermidine + 0.270429 L-Isoleucine + 0.00793966 5-Methyltetrahydrofolate + 0.00929967 dCTP + 0.017578 TTP + 0.00793966 Siroheme + 0.00180606 Bactoprenyl diphosphate + 0.00793966 Fe2+ + 0.00793966 fe3 + 0.00180606 tcam + 0.00793966 ACP + 0.00793966 2-Demethylmenaquinone 8 + 0.00793966 Menaquinone 8 + 0.00858713 phosphatidylethanolamine dioctadecanoyl + 0.00858713 Phosphatidylglycerol dioctadecanoyl + 0.00793966 Ubiquinone-8 + 0.00180606 Peptidoglycan polymer (n subunits) + 0.00180606 glycerol teichoic acid (n=45), linked, unsubstituted + 0.00180606 glycerol teichoic acid (n=45), linked, D-ala substituted + 0.00180606 glycerol teichoic acid (n=45), linked, glucose substituted + 0.00858713 Diisoheptadecanoylphosphatidylethanolamine + 0.00858713 Dianteisoheptadecanoylphosphatidylethanolamine + 0.00858713 Diisoheptadecanoylphosphatidylglycerol + 0.00858713 Dianteisoheptadecanoylphosphatidylglycerol + 0.00180606 Stearoyllipoteichoic acid (n=24), linked, unsubstituted + 0.00180606 Isoheptadecanoyllipoteichoic acid (n=24), linked, unsubstituted + 0.00180606 Anteisoheptadecanoyllipoteichoic acid (n=24), linked, unsubstituted + 0.00180606 Stearoyllipoteichoic acid (n=24), linked, glucose substituted + 0.00180606 Isoheptadecanoyllipoteichoic acid (n=24), linked, glucose substituted + 0.00180606 Anteisoheptadecanoyllipoteichoic acid (n=24), linked, glucose substituted + 0.00180606 Stearoyllipoteichoic acid (n=24), linked, N-acetyl-D-glucosamine + 0.00180606 Isoheptadecanoyllipoteichoic acid (n=24), linked, N-acetyl-D-glucosamine + 0.00180606 Anteisoheptadecanoyllipoteichoic acid (n=24), linked, N-acetyl-D-glucosamine + 0.00180606 Stearoyllipoteichoic acid (n=24), linked, D-alanine substituted + 0.00180606 Isoheptadecanoyllipoteichoic acid (n=24), linked, D-alanine substituted + 0.00180606 Anteisoheptadecanoyllipoteichoic acid (n=24), linked, D-alanine substituted + 0.00858713 Stearoylcardiolipin (B. subtilis) + 0.00858713 Isoheptadecanoylcardiolipin (B. subtilis) + 0.00858713 Anteisoheptadecanoylcardiolipin (B. subtilis) + Protein biosynthesis + DNA replication + RNA transcription -> 45.354 H2O + 41.257 ADP + 41.2491 Phosphate + 0.184902 PPi + 0.00793966 Dimethylbenzimidazole + 0.00793966 Cobinamide + Biomass + 0.00793966 apo-ACP + 0.00722423 Peptidoglycan polymer (n-1 subunits) | cytosol | - | - | -
Peptidoglycan subunit synthesis | Undecaprenyl-diphospho-N-acetylmuramoyl--N-acetylglucosamine-L-ala-D-glu-meso-2-6-diaminopimeloyl-D-ala-D-ala + Peptidoglycan polymer (n-1 subunits) <-> Bactoprenyl diphosphate + Peptidoglycan polymer (n subunits) | cytosol | - | 1600_._14_._peg_._137 or 1600_._14_._peg_._436 | -
Teichoic acid (unsubstituted) export | Prenol-45n teichoic acid + Peptidoglycan polymer (n-1 subunits) -> H+ + Undecaprenylphosphate + glycerol teichoic acid (n=45), linked, unsubstituted | cytosol | 3.6.3.40 | - | -
Teichoic acid (glucose substituted) export | Prenol-45n teichoic acid-glucose substituted + Peptidoglycan polymer (n-1 subunits) -> H+ + Undecaprenylphosphate + glycerol teichoic acid (n=45), linked, glucose substituted | cytosol | 3.6.3.40 | - | -
Teichoic acid (D-alanine substituted) export | Prenol-45n teichoic acid-alanine substituted + Peptidoglycan polymer (n-1 subunits) -> H+ + Undecaprenylphosphate + glycerol teichoic acid (n=45), linked, D-ala substituted | cytosol | 3.6.3.40 | - | -
isotetradecanoyl-CDPdiacylglycerol:sn-glycerol-3-phosphate 3-phosphatidyltransferase | Glycerol-3-phosphate + CDP-1,2-diisotetradecanoylglycerol <-> CMP + Diisotetradecanoylphosphatidylglycerophosphate | cytosol | 2.7.8.5 | 1600_._14_._peg_._926 | -
Phosphatidylglycerol synthase (n-C12:0) | Glycerol-3-phosphate + CDP-1,2-didodecanoylglycerol <-> CMP + Phosphatidylglycerophosphate didodecanoyl | cytosol | 2.7.8.5 | 1600_._14_._peg_._926 | -
Phosphatidylglycerol synthase (n-C16:1) | Glycerol-3-phosphate + CDP-1,2-dihexadec-9-enoylglycerol <-> CMP + Phosphatidylglycerophosphate dihexadec-9-enoyl | cytosol | 2.7.8.5 | 1600_._14_._peg_._926 | -
Lysophospholipase L1 (2-acylglycerophosphotidate, n-C18:0) (periplasm) | H+ + Glycerol-3-phosphate + ocdca -> H2O + 1-octadecanoyl-sn-glycerol 3-phosphate | cytosol | 3.1.1.5 | - | -
Phospholipase A2 (phosphatidate, n-C18:0) (periplasm) | 2 H+ + ocdca + 1-octadecanoyl-sn-glycerol 3-phosphate -> H2O + 1,2-dioctadecanoyl-sn-glycerol 3-phosphate | cytosol | 3.1.1.4 | - | -
CDP-diacylglycerol synthetase (n-C18:0) | CTP + 1,2-dioctadecanoyl-sn-glycerol 3-phosphate <-> PPi + H+ + CDP-1,2-dioctadecanoylglycerol | cytosol | 2.7.7.41 | 1600_._14_._peg_._845 | -
Phosphatidate phosphatase (n-C18:0) | H2O + 1,2-dioctadecanoyl-sn-glycerol 3-phosphate -> Phosphate + H+ + 1,2-Diacyl-sn-glycerol dioctadecanoyl | cytosol | 3.1.3.4 | - | -
stearoyl-UDP-glucosyltransferase (monoglucosyl) | UDP-glucose + 1,2-Diacyl-sn-glycerol dioctadecanoyl -> UDP + Monoglucosyl-1,2 distearoylglycerol | cytosol | - | - | -
stearoyl-UDP-glucosyltransferase (diglucosyl) | UDP-glucose + Monoglucosyl-1,2 distearoylglycerol -> UDP + Diglucosyl-1,2 distearoylglycerol | cytosol | - | - | -
stearoyl-lipoteichoic acid synthesis (n=24), linked, unsubstituted | 24 CDPglycerol + Diglucosyl-1,2 distearoylglycerol <-> 24 CMP + 24 H+ + Stearoyllipoteichoic acid (n=24), linked, unsubstituted | cytosol | 2.7.8.12 | 1600_._14_._peg_._706 | -
stearoyl-lipoteichoic acid synthesis (n=24), linked, glucose substituted | 24 UDP-glucose + Stearoyllipoteichoic acid (n=24), linked, unsubstituted <-> 24 UDP + Stearoyllipoteichoic acid (n=24), linked, glucose substituted | cytosol | 2.4.1.52 | 1600_._14_._peg_._269 | -
stearoyl-lipoteichoic acid synthesis (n=24), unlinked, D-alanine substituted | 24 ATP + 24 D-Alanine + Stearoyllipoteichoic acid (n=24), linked, unsubstituted -> 24 PPi + 24 AMP + 48 H+ + Stearoyllipoteichoic acid (n=24), linked, D-alanine substituted | cytosol | - | 1600_._14_._peg_._1419 | -
stearoyl-lipoteichoic acid synthesis (n=24), linked, N-acetylglucosamine substituted | 24 UDP-N-acetylglucosamine + Stearoyllipoteichoic acid (n=24), linked, unsubstituted -> 24 UDP + Stearoyllipoteichoic acid (n=24), linked, N-acetyl-D-glucosamine | cytosol | 2.7.8.- | - | -
isoheptadecanoyl-glycerol-3-phosphate O-acyltransferase | Glycerol-3-phosphate + fa11coa -> CoA + 1-isoheptadecanoyl-sn-glycerol 3-phosphate | cytosol | 2.3.1.15 | - | -
isoheptadecanoyl-1-acylglycerol-3-phosphate O-acyltransferase | fa11coa + 1-isoheptadecanoyl-sn-glycerol 3-phosphate -> CoA + H+ + 1,2-diisoheptadecanoyl-sn-glycerol 3-phosphate | cytosol | 2.3.1.51 | - | -
isoheptadecanoyl-phosphatidate cytidylyltransferase | CTP + 1,2-diisoheptadecanoyl-sn-glycerol 3-phosphate <-> PPi + H+ + CDP-1,2-diisoheptadecanoylglycerol | cytosol | 2.7.7.41 | 1600_._14_._peg_._845 | -
isoheptadecanoyl-CDPdiacylglycerol-serine O-phosphatidyltransferase | L-Serine + CDP-1,2-diisoheptadecanoylglycerol -> CMP + 2 H+ + Diisoheptadecanoylphosphatidylserine | cytosol | 2.7.8.8 | - | -
isoheptadecanoyl-phosphatidylserine decarboxylase | 2 H+ + Diisoheptadecanoylphosphatidylserine -> CO2 + Diisoheptadecanoylphosphatidylethanolamine | cytosol | 4.1.1.65 | - | -
isoheptadecanoyl-phosphatidic acid phosphatase | H2O + 1,2-diisoheptadecanoyl-sn-glycerol 3-phosphate -> Phosphate + H+ + 1,2-Diisoheptadecanoyl-sn-glycerol | cytosol | 3.1.3.4 | - | -
isoheptadecanoyl-UDP-glucosyltransferase (monoglucosyl) | UDP-glucose + 1,2-Diisoheptadecanoyl-sn-glycerol -> UDP + Monoglucosyl-1,2 diisoheptadecanoylglycerol | cytosol | - | - | -
isoheptadecanoyl-UDP-glucosyltransferase (diglucosyl) | UDP-glucose + Monoglucosyl-1,2 diisoheptadecanoylglycerol -> UDP + Diglucosyl-1,2 diisoheptadecanoylglycerol | cytosol | - | - | -
isoheptadecanoyl-lipoteichoic acid synthesis (n=24), linked, unsubstituted | 24 CDPglycerol + Diglucosyl-1,2 diisoheptadecanoylglycerol <-> 24 CMP + 24 H+ + Isoheptadecanoyllipoteichoic acid (n=24), linked, unsubstituted | cytosol | 2.7.8.12 | 1600_._14_._peg_._706 | -
isoheptadecanoyl-lipoteichoic acid synthesis (n=24), linked, glucose substituted | 24 UDP-glucose + Isoheptadecanoyllipoteichoic acid (n=24), linked, unsubstituted <-> 24 UDP + Isoheptadecanoyllipoteichoic acid (n=24), linked, glucose substituted | cytosol | 2.4.1.52 | 1600_._14_._peg_._269 | -
isoheptadecanoyl-lipoteichoic acid synthesis (n=24), unlinked, D-alanine substituted | 24 ATP + 24 D-Alanine + Isoheptadecanoyllipoteichoic acid (n=24), linked, unsubstituted -> 24 PPi + 24 AMP + 48 H+ + Isoheptadecanoyllipoteichoic acid (n=24), linked, D-alanine substituted | cytosol | - | 1600_._14_._peg_._1419 | -
isoheptadecanoyl-lipoteichoic acid synthesis (n=24), linked, N-acetylglucosamine substituted | 24 UDP-N-acetylglucosamine + Isoheptadecanoyllipoteichoic acid (n=24), linked, unsubstituted -> 24 UDP + Isoheptadecanoyllipoteichoic acid (n=24), linked, N-acetyl-D-glucosamine | cytosol | 2.7.8.- | - | -
anteisoheptadecanoyl-CDPdiacylglycerol-serine O-phosphatidyltransferase | L-Serine + CDP-1,2-dianteisoheptadecanoylglycerol -> CMP + 2 H+ + Dianteisoheptadecanoylphosphatidylserine | cytosol | 2.7.8.8 | - | -
anteisoheptadecanoyl-phosphatidylserine decarboxylase | 2 H+ + Dianteisoheptadecanoylphosphatidylserine -> CO2 + Dianteisoheptadecanoylphosphatidylethanolamine | cytosol | 4.1.1.65 | - | -
anteisoheptadecanoyl-phosphatidic acid phosphatase | H2O + 1,2-dianteisoheptadecanoyl-sn-glycerol 3-phosphate -> Phosphate + H+ + 1,2-Dianteisoheptadecanoyl-sn-glycerol | cytosol | 3.1.3.4 | - | -
anteisoheptadecanoyl-UDP-glucosyltransferase (monoglucosyl) | UDP-glucose + 1,2-Dianteisoheptadecanoyl-sn-glycerol -> UDP + Monoglucosyl-1,2 dianteisoheptadecanoylglycerol | cytosol | - | - | -
anteisoheptadecanoyl-UDP-glucosyltransferase (diglucosyl) | UDP-glucose + Monoglucosyl-1,2 dianteisoheptadecanoylglycerol -> UDP + Diglucosyl-1,2 dianteisoheptadecanoylglycerol | cytosol | - | - | -
anteisoheptadecanoyl-lipoteichoic acid synthesis (n=24), linked, unsubstituted | 24 CDPglycerol + Diglucosyl-1,2 dianteisoheptadecanoylglycerol <-> 24 CMP + 24 H+ + Anteisoheptadecanoyllipoteichoic acid (n=24), linked, unsubstituted | cytosol | 2.7.8.12 | 1600_._14_._peg_._706 | -
anteisoheptadecanoyl-lipoteichoic acid synthesis (n=24), linked, glucose substituted | 24 UDP-glucose + Anteisoheptadecanoyllipoteichoic acid (n=24), linked, unsubstituted <-> 24 UDP + Anteisoheptadecanoyllipoteichoic acid (n=24), linked, glucose substituted | cytosol | 2.4.1.52 | 1600_._14_._peg_._269 | -
anteisoheptadecanoyl-lipoteichoic acid synthesis (n=24), unlinked, D-alanine substituted | 24 ATP + 24 D-Alanine + Anteisoheptadecanoyllipoteichoic acid (n=24), linked, unsubstituted -> 24 PPi + 24 AMP + 48 H+ + Anteisoheptadecanoyllipoteichoic acid (n=24), linked, D-alanine substituted | cytosol | - | 1600_._14_._peg_._1419 | -
anteisoheptadecanoyl-lipoteichoic acid synthesis (n=24), linked, N-acetylglucosamine substituted | 24 UDP-N-acetylglucosamine + Anteisoheptadecanoyllipoteichoic acid (n=24), linked, unsubstituted -> 24 UDP + Anteisoheptadecanoyllipoteichoic acid (n=24), linked, N-acetyl-D-glucosamine | cytosol | 2.7.8.- | - | -
12-methyl-tetra-decanoyl-ACP:[acyl-carrier-protein] transferase | CoA + 2 H+ + 12-methyl-tetra-decanoyl-ACP <-> fa4coa + ACP | cytosol | 2.3.1.0 | 1600_._14_._peg_._579 | -
12-methyl-tridecanoyl-ACP:[acyl-carrier-protein] transferase | CoA + 2 H+ + 12-methyl-tridecanoyl-ACP <-> fa1coa + ACP | cytosol | 2.3.1.0 | 1600_._14_._peg_._579 | -
15-methyl-hexa-decanoyl-ACP:[acyl-carrier-protein] transferase | CoA + 2 H+ + 15-methyl-hexa-decanoyl-ACP <-> fa11coa + ACP | cytosol | 2.3.1.0 | 1600_._14_._peg_._579 | -
14-methyl-pentadecanoyl-ACP:[acyl-carrier-protein] transferase | CoA + 2 H+ + 14-methyl-pentadecanoyl-ACP <-> fa6coa + ACP | cytosol | 2.3.1.0 | 1600_._14_._peg_._579 | -
3-methylbutanoyl-CoA:[acyl-carrier-protein] transferase | Isovaleryl-CoA + ACP <-> CoA + H+ + isovaleryl-ACP | cytosol | 2.3.1.0 | 1600_._14_._peg_._579 | -
3-methylbutanoyl-ACP:malonyl-[acyl-carrier-protein] C-acyltransferase (decarboxylating) | Malonyl-acyl-carrierprotein- + isovaleryl-ACP -> CO2 + ACP + 5-methyl-3-oxo-hexanoyl-ACP | cytosol | 2.3.1.0 | 1600_._14_._peg_._577 and 1600_._14_._peg_._581 | -
5-methyl-3-oxo-hexanoyl-ACP:NADP+ oxidoreductase | NADPH + H+ + 5-methyl-3-oxo-hexanoyl-ACP -> NADP + 5-methyl-3-hydroxy-hexanoyl-ACP | cytosol | 1.1.1.0 | - | -
5-methyl-3-hydroxy-hexanoyl-ACP hydro-lyase | 5-methyl-3-hydroxy-hexanoyl-ACP -> H2O + 5-methyl-trans-hex-2-enoyl-ACP | cytosol | 4.2.1.0 | - | -
5-methyl-trans-hex-2-enoyl-ACP:NAD+ oxidoreductase (A-specific) | NADH + H+ + 5-methyl-trans-hex-2-enoyl-ACP -> NAD + 5-methyl-hexanoyl-ACP | cytosol | 1.3.1.0 | 1600_._14_._peg_._570 | -
5-methyl-hexanoyl-ACP:malonyl-[acyl-carrier-protein] C-acyltransferase (decarboxylating) | Malonyl-acyl-carrierprotein- + 5-methyl-hexanoyl-ACP -> CO2 + ACP + 7-methyl-3-oxo-octanoyl-ACP | cytosol | 2.3.1.0 | 1600_._14_._peg_._577 and 1600_._14_._peg_._581 | -
7-methyl-3-oxo-octanoyl-ACP:NADP+ oxidoreductase | NADPH + H+ + 7-methyl-3-oxo-octanoyl-ACP -> NADP + 7-methyl-3-hydroxy-octanoyl-ACP | cytosol | 1.1.1.0 | - | -
7-methyl-3-hydroxy-octanoyl-ACP hydro-lyase | 7-methyl-3-hydroxy-octanoyl-ACP -> H2O + 7-methyl-trans-oct-2-enoyl-ACP | cytosol | 4.2.1.0 | - | -
7-methyl-trans-oct-2-enoyl-ACP:NAD+ oxidoreductase (A-specific) | NADH + H+ + 7-methyl-trans-oct-2-enoyl-ACP -> NAD + 7-methyl-octanoyl-ACP | cytosol | 1.3.1.0 | 1600_._14_._peg_._570 | -
7-methyl-octanoyl-ACP:malonyl-[acyl-carrier-protein] C-acyltransferase (decarboxylating) | Malonyl-acyl-carrierprotein- + 7-methyl-octanoyl-ACP -> CO2 + ACP + 9-methyl-3-oxo-decanoyl-ACP | cytosol | 2.3.1.0 | 1600_._14_._peg_._577 and 1600_._14_._peg_._581 | -
9-methyl-3-oxo-decanoyl-ACP:NADP+ oxidoreductase | NADPH + H+ + 9-methyl-3-oxo-decanoyl-ACP -> NADP + 9-methyl-3-hydroxy-decanoyl-ACP | cytosol | 1.1.1.0 | - | -
9-methyl-3-hydroxy-decanoyl-ACP hydro-lyase | 9-methyl-3-hydroxy-decanoyl-ACP -> H2O + 9-methyl-trans-dec-2-enoyl-ACP | cytosol | 4.2.1.0 | - | -
9-methyl-trans-dec-2-enoyl-ACP:NAD+ oxidoreductase (A-specific) | NADH + H+ + 9-methyl-trans-dec-2-enoyl-ACP -> NAD + 9-methyl-decanoyl-ACP | cytosol | 1.3.1.0 | 1600_._14_._peg_._570 | -
9-methyl-decanoyl-ACP:malonyl-[acyl-carrier-protein] C-acyltransferase (decarboxylating) | Malonyl-acyl-carrierprotein- + 9-methyl-decanoyl-ACP -> CO2 + ACP + 11-methyl-3-oxo-dodecanoyl-ACP | cytosol | 2.3.1.0 | 1600_._14_._peg_._577 and 1600_._14_._peg_._581 | -
11-methyl-3-oxo-dodecanoyl-ACP:NADP+ oxidoreductase | NADPH + H+ + 11-methyl-3-oxo-dodecanoyl-ACP -> NADP + 11-methyl-3-hydroxy-dodecanoyl-ACP | cytosol | 1.1.1.0 | - | -
11-methyl-3-hydroxy-dodecanoyl-ACP hydro-lyase | 11-methyl-3-hydroxy-dodecanoyl-ACP -> H2O + 11-methyl-trans-dodec-2-enoyl-ACP | cytosol | 4.2.1.0 | - | -
11-methyl-trans-dodec-2-enoyl-ACP:NAD+ oxidoreductase (A-specific) | NADH + H+ + 11-methyl-trans-dodec-2-enoyl-ACP -> NAD + 11-methyl-dodecanoyl-ACP | cytosol | 1.3.1.0 | 1600_._14_._peg_._570 | -
11-methyl-dodecanoyl-ACP:malonyl-[acyl-carrier-protein] C-acyltransferase (decarboxylating) | Malonyl-acyl-carrierprotein- + 11-methyl-dodecanoyl-ACP -> CO2 + ACP + 13-methyl-3-oxo-tetra-decanoyl-ACP | cytosol | 2.3.1.0 | 1600_._14_._peg_._577 and 1600_._14_._peg_._581 | -
13-methyl-3-oxo-tetra-decanoyl-ACP:NADP+ oxidoreductase | NADPH + H+ + 13-methyl-3-oxo-tetra-decanoyl-ACP -> NADP + 13-methyl-3-hydroxy-tetra-decanoyl-ACP | cytosol | 1.1.1.0 | - | -
13-methyl-3-hydroxy-tetra-decanoyl-ACP hydro-lyase | 13-methyl-3-hydroxy-tetra-decanoyl-ACP -> H2O + 13-methyl-trans-tetra-dec-2-enoyl-ACP | cytosol | 4.2.1.0 | - | -
13-methyl-trans-tetra-dec-2-enoyl-ACP:NAD+ oxidoreductase (A-specific) | NADH + H+ + 13-methyl-trans-tetra-dec-2-enoyl-ACP -> NAD + 13-methyl-tetra-decanoyl-ACP | cytosol | 1.3.1.0 | 1600_._14_._peg_._570 | -
13-methyl-tetra-decanoyl-ACP:malonyl-[acyl-carrier-protein] C-acyltransferase (decarboxylating) | Malonyl-acyl-carrierprotein- + 13-methyl-tetra-decanoyl-ACP -> CO2 + ACP + 15-methyl-3-oxo-hexa-decanoyl-ACP | cytosol | 2.3.1.0 | 1600_._14_._peg_._577 and 1600_._14_._peg_._581 | -
15-methyl-3-oxo-hexa-decanoyl-ACP:NADP+ oxidoreductase | NADPH + H+ + 15-methyl-3-oxo-hexa-decanoyl-ACP -> NADP + 15-methyl-3-hydroxy-hexa-decanoyl-ACP | cytosol | 1.1.1.0 | - | -
15-methyl-3-hydroxy-hexa-decanoyl-ACP hydro-lyase | 15-methyl-3-hydroxy-hexa-decanoyl-ACP -> H2O + 15-methyl-trans-hexa-dec-2-enoyl-ACP | cytosol | 4.2.1.0 | - | -
15-methyl-trans-hexa-dec-2-enoyl-ACP:NAD+ oxidoreductase (A-specific) | NADH + H+ + 15-methyl-trans-hexa-dec-2-enoyl-ACP -> NAD + 15-methyl-hexa-decanoyl-ACP | cytosol | 1.3.1.0 | 1600_._14_._peg_._570 | -
4-methyl-3-oxo-hexanoyl-ACP:NADP+ oxidoreductase | NADPH + H+ + 4-methyl-3-oxo-hexanoyl-ACP -> NADP + 4-methyl-3-hydroxy-hexanoyl-ACP | cytosol | 1.1.1.0 | - | -
4-methyl-3-hydroxy-hexanoyl-ACP hydro-lyase | 4-methyl-3-hydroxy-hexanoyl-ACP -> H2O + 4-methyl-trans-hex-2-enoyl-ACP | cytosol | 4.2.1.0 | - | -
4-methyl-trans-hex-2-enoyl-ACP:NAD+ oxidoreductase (A-specific) | NADH + H+ + 4-methyl-trans-hex-2-enoyl-ACP -> NAD + 4-methyl-hexanoyl-ACP | cytosol | 1.3.1.0 | 1600_._14_._peg_._570 | -
4-methyl-hexanoyl-ACP:malonyl-[acyl-carrier-protein] C-acyltransferase (decarboxylating) | Malonyl-acyl-carrierprotein- + 4-methyl-hexanoyl-ACP -> CO2 + ACP + 6-methyl-3-oxo-octanoyl-ACP | cytosol | 2.3.1.0 | 1600_._14_._peg_._577 and 1600_._14_._peg_._581 | -
6-methyl-3-oxo-octanoyl-ACP:NADP+ oxidoreductase | NADPH + H+ + 6-methyl-3-oxo-octanoyl-ACP -> NADP + 6-methyl-3-hydroxy-octanoyl-ACP | cytosol | 1.1.1.0 | - | -
6-methyl-3-hydroxy-octanoyl-ACP hydro-lyase | 6-methyl-3-hydroxy-octanoyl-ACP -> H2O + 6-methyl-trans-oct-2-enoyl-ACP | cytosol | 4.2.1.0 | - | -
6-methyl-trans-oct-2-enoyl-ACP:NAD+ oxidoreductase (A-specific) | NADH + H+ + 6-methyl-trans-oct-2-enoyl-ACP -> NAD + 6-methyl-octanoyl-ACP | cytosol | 1.3.1.0 | 1600_._14_._peg_._570 | -
6-methyl-octanoyl-ACP:malonyl-[acyl-carrier-protein] C-acyltransferase (decarboxylating) | Malonyl-acyl-carrierprotein- + 6-methyl-octanoyl-ACP -> CO2 + ACP + 8-methyl-3-oxo-decanoyl-ACP | cytosol | 2.3.1.0 | 1600_._14_._peg_._577 and 1600_._14_._peg_._581 | -
8-methyl-3-oxo-decanoyl-ACP:NADP+ oxidoreductase | NADPH + H+ + 8-methyl-3-oxo-decanoyl-ACP -> NADP + 8-methyl-3-hydroxy-decanoyl-ACP | cytosol | 1.1.1.0 | - | -
8-methyl-3-hydroxy-decanoyl-ACP hydro-lyase | 8-methyl-3-hydroxy-decanoyl-ACP -> H2O + 8-methyl-trans-dec-2-enoyl-ACP | cytosol | 4.2.1.0 | - | -
8-methyl-trans-dec-2-enoyl-ACP:NAD+ oxidoreductase (A-specific) | NADH + H+ + 8-methyl-trans-dec-2-enoyl-ACP -> NAD + 8-methyl-decanoyl-ACP | cytosol | 1.3.1.0 | 1600_._14_._peg_._570 | -
8-methyl-decanoyl-ACP:malonyl-[acyl-carrier-protein] C-acyltransferase (decarboxylating) | Malonyl-acyl-carrierprotein- + 8-methyl-decanoyl-ACP -> CO2 + ACP + 10-methyl-3-oxo-dodecanoyl-ACP | cytosol | 2.3.1.0 | 1600_._14_._peg_._577 and 1600_._14_._peg_._581 | -
10-methyl-3-oxo-dodecanoyl-ACP:NADP+ oxidoreductase | NADPH + H+ + 10-methyl-3-oxo-dodecanoyl-ACP -> NADP + 10-methyl-3-hydroxy-dodecanoyl-ACP | cytosol | 1.1.1.0 | - | -
10-methyl-3-hydroxy-dodecanoyl-ACP hydro-lyase | 10-methyl-3-hydroxy-dodecanoyl-ACP -> H2O + 10-methyl-trans-dodec-2-enoyl-ACP | cytosol | 4.2.1.0 | - | -
10-methyl-trans-dodec-2-enoyl-ACP:NAD+ oxidoreductase (A-specific) | NADH + H+ + 10-methyl-trans-dodec-2-enoyl-ACP -> NAD + 10-methyl-dodecanoyl-ACP | cytosol | 1.3.1.0 | 1600_._14_._peg_._570 | -
10-methyl-dodecanoyl-ACP:malonyl-[acyl-carrier-protein] C-acyltransferase (decarboxylating) | Malonyl-acyl-carrierprotein- + 10-methyl-dodecanoyl-ACP -> CO2 + ACP + 12-methyl-3-oxo-tetra-decanoyl-ACP | cytosol | 2.3.1.0 | 1600_._14_._peg_._577 and 1600_._14_._peg_._581 | -
12-methyl-3-oxo-tetra-decanoyl-ACP:NADP+ oxidoreductase | NADPH + H+ + 12-methyl-3-oxo-tetra-decanoyl-ACP -> NADP + 12-methyl-3-hydroxy-tetra-decanoyl-ACP | cytosol | 1.1.1.0 | - | -
12-methyl-3-hydroxy-tetra-decanoyl-ACP hydro-lyase | 12-methyl-3-hydroxy-tetra-decanoyl-ACP -> H2O + 12-methyl-trans-tetra-dec-2-enoyl-ACP | cytosol | 4.2.1.0 | - | -
12-methyl-trans-tetra-dec-2-enoyl-ACP:NAD+ oxidoreductase (A-specific) | NADH + H+ + 12-methyl-trans-tetra-dec-2-enoyl-ACP -> NAD + 12-methyl-tetra-decanoyl-ACP | cytosol | 1.3.1.0 | 1600_._14_._peg_._570 | -